Pathway: Metabolic pathways - Burkholderia thailandensis E254 (part 8 of 9)
KEGG pathway bthe01100
Organism: Burkholderia thailandensis E254 (Prokaryotes > Bacteria > Betaproteobacteria > Burkholderia)
The steps and any description are KEGG's general ones. This genome's genes are matched to them by orthology.

Further reactions:
  L-Arabinose <=> L-Arabinono-1,4-lactone. L-Arabinose + NAD+ <=> L-Arabinono-1,4-lactone + NADH + H+ (R01757, EC 1.1.1.376). Catalysed by L-arabinose 1-dehydrogenase: BTN_4042.
  L-Arabinono-1,4-lactone <=> L-Arabinonate. L-Arabinono-1,4-lactone + H2O <=> L-Arabinonate (R02526, EC 3.1.1.15). Catalysed by L-arabinonolactonase: BTN_4038.
  L-Arabinonate <=> 2-Dehydro-3-deoxy-L-arabinonate. L-Arabinonate <=> 2-Dehydro-3-deoxy-L-arabinonate + H2O (R02522, EC 4.2.1.25). Catalysed by L-arabonate dehydrase: BTN_4045.
  L-Arabinose <=> L-Arabinono-1,4-lactone. L-Arabinose + NADP+ <=> L-Arabinono-1,4-lactone + NADPH + H+ (R10787, EC 1.1.1.376). Catalysed by L-arabinose 1-dehydrogenase: BTN_4042.
  O-Succinyl-L-homoserine <=> L-Homocysteine. O-Succinyl-L-homoserine + Hydrogen sulfide <=> L-Homocysteine + Succinate (R01288, EC 2.5.1.-). Catalysed by O-succinylhomoserine sulfhydrylase: metZ (BTN_5466).
  Toluate <=> cis-1,2-Dihydroxy-4-methylcyclohexa-3,5-diene-1-carboxylate. Toluate + Oxygen + NADPH + H+ <=> cis-1,2-Dihydroxy-4-methylcyclohexa-3,5-diene-1-carboxylate + NADP+ (R05291, EC 1.14.12.-). Catalysed by benzoate/toluate 1,2-dioxygenase subunit alpha: benA; benzoate/toluate 1,2-dioxygenase subunit beta: benB; benzoate/toluate 1,2-dioxygenase reductase component: benC.
  cis-1,2-Dihydroxy-4-methylcyclohexa-3,5-diene-1-carboxylate <=> 4-Methylcatechol. cis-1,2-Dihydroxy-4-methylcyclohexa-3,5-diene-1-carboxylate + NADP+ <=> 4-Methylcatechol + CO2 + NADPH + H+ (R05293, EC 1.3.1.67). Catalysed by dihydroxycyclohexadiene carboxylate dehydrogenase: BTN_5251.
  Indole-3-acetaldehyde <=> Indole-3-acetate. Indole-3-acetaldehyde + NAD+ + H2O <=> Indole-3-acetate + NADH + H+ (R02678, EC 1.2.1.3). Catalysed by aldehyde dehydrogenase (NAD+): BTN_1887, BTN_2816.
  (Indol-3-yl)acetamide <=> Indole-3-acetate. (Indol-3-yl)acetamide + H2O <=> Indole-3-acetate + Ammonia (R03096, EC 3.5.1.4, 3.5.1.-). Catalysed by amidase: BTN_2044, BTN_3438, BTN_3447, BTN_4740, BTN_5108, BTN_5496, BTN_854; indoleacetamide hydrolase: BTN_4612.
  Phenylacetyl-CoA <=> Phenylacetic acid. Phenylacetyl-CoA + H2O <=> Phenylacetic acid + CoA (R09840, EC 3.1.2.-). Catalysed by acyl-CoA thioesterase: paaD (BTN_602).
  3-Oxoadipyl-CoA <=> 3-Oxoadipate. Succinyl-CoA + 3-Oxoadipate <=> Succinate + 3-Oxoadipyl-CoA (R02990, EC 2.8.3.6). Catalysed by 3-oxoadipate CoA-transferase, alpha subunit: pcaI (BTN_4829); 3-oxoadipate CoA-transferase, beta subunit: pcaJ (BTN_4830).
  3,4-Dihydroxyphenylacetaldehyde <=> 3,4-Dihydroxyphenylacetate. 3,4-Dihydroxyphenylacetaldehyde + NAD+ + H2O <=> 3,4-Dihydroxyphenylacetate + NADH + H+ (R03300, EC 1.2.1.39). Catalysed by phenylacetaldehyde dehydrogenase: BTN_1074, BTN_3945, BTN_5118.
  L-Formylkynurenine <=> Formylanthranilate. L-Formylkynurenine + H2O <=> Formylanthranilate + L-Alanine (R03936, EC 3.7.1.3). Catalysed by kynureninase: kynU.
  Formylanthranilate <=> Anthranilate. Formylanthranilate + H2O <=> Formate + Anthranilate (R00988, EC 3.5.1.9). Catalysed by arylformamidase: kynB.
  Anthranilate <=> L-Kynurenine. L-Kynurenine + H2O <=> Anthranilate + L-Alanine (R00987, EC 3.7.1.3). Catalysed by kynureninase: kynU.
  3-Hydroxyanthranilate <=> Cinnavalininate. 2 3-Hydroxyanthranilate + 4 Oxygen <=> Cinnavalininate + 2 Superoxide + 2 Hydrogen peroxide + 2 H+ (R02670, EC 1.11.1.21, 1.11.1.6). Catalysed by catalase: BTN_1095; catalase-peroxidase: katG.
  Nicotinate D-ribonucleotide <=> Nicotinate. Nicotinate D-ribonucleotide + Diphosphate + ADP + Orthophosphate <=> Nicotinate + 5-Phospho-alpha-D-ribose 1-diphosphate + ATP + H2O + H+ (R01724, EC 6.3.4.21). Catalysed by nicotinate phosphoribosyltransferase: BTN_1636, pncB (BTN_19).
  Nicotinate <=> Nicotinamide. Nicotinamide + H2O <=> Nicotinate + Ammonia (R01268, EC 3.5.1.19). Catalysed by nicotinamidase/pyrazinamidase: BTN_2944.
  Nicotinate D-ribonucleotide <=> Nicotinate D-ribonucleoside. Nicotinate D-ribonucleotide + H2O <=> Nicotinate D-ribonucleoside + Orthophosphate (R03346, EC 3.1.3.5). Catalysed by 5'/3'-nucleotidase: surE.
  NAD+ <=> NADP+. ATP + NAD+ <=> ADP + NADP+ (R00104, EC 2.7.1.23). Catalysed by NAD+ kinase: BTN_394.
  NAD+ <=> NADP+. NADPH + NAD+ + H+ <=> NADP+ + NADH + H+ (R13176, EC 7.1.1.1). Catalysed by proton-translocating NAD(P)+ transhydrogenase subunit alpha: BTN_435, BTN_436; proton-translocating NAD(P)+ transhydrogenase subunit beta: BTN_434.
  dGDP <=> dGTP. dGTP + Pyruvate <=> dGDP + Phosphoenolpyruvate (R01858, EC 2.7.1.40). Catalysed by pyruvate kinase: pyk.
  dGDP <=> dGMP. ATP + dGMP <=> ADP + dGDP (R02090, EC 2.7.4.8). Catalysed by guanylate kinase: gmk.
  dCDP <=> dCMP. ATP + dCMP <=> ADP + dCDP (R01665, EC 2.7.4.25). Catalysed by CMP/dCMP kinase: cmk.
  Links Enzyme N6-(lipoyl)lysine + 4-Methyl-2-oxopentanoate and [Dihydrolipoyllysine-residue (2-methylpropanoyl)transferase] S-(3-methylbutanoyl)dihydrolipoyllysine. 4-Methyl-2-oxopentanoate + Enzyme N6-(lipoyl)lysine <=> [Dihydrolipoyllysine-residue (2-methylpropanoyl)transferase] S-(3-methylbutanoyl)dihydrolipoyllysine + CO2 (R01702, EC 1.2.4.4). Catalysed by 2-oxoisovalerate dehydrogenase E1 component subunit alpha: bkdA1, pdhA; 2-oxoisovalerate dehydrogenase E1 component subunit beta: bkdA2, BTN_5028.
  L-Alanine <=> Pyruvate. L-Alanine + NAD+ + H2O <=> Pyruvate + Ammonia + NADH + H+ (R00396, EC 1.4.1.1). Catalysed by alanine dehydrogenase: ald (BTN_3379).
  L-Alanine <=> D-Alanine (R00401, EC 5.1.1.1). Catalysed by alanine racemase: alr (BTN_3076), alr (BTN_4129).
  (1R,6S)-1,6-Dihydroxycyclohexa-2,4-diene-1-carboxylate <=> Benzoate. Benzoate + NADPH + H+ + Oxygen <=> (1R,6S)-1,6-Dihydroxycyclohexa-2,4-diene-1-carboxylate + NADP+ (R05622, EC 1.14.12.10). Catalysed by benzoate/toluate 1,2-dioxygenase subunit alpha: benA; benzoate/toluate 1,2-dioxygenase subunit beta: benB; benzoate/toluate 1,2-dioxygenase reductase component: benC.
  Formate <=> CO2. Formate + NAD+ <=> H+ + CO2 + NADH (R00519, EC 1.17.1.9). Catalysed by formate dehydrogenase major subunit: BTN_5484, BTN_5485, BTN_92; formate dehydrogenase iron-sulfur subunit: fdxH (BTN_5486), BTN_91; formate dehydrogenase subunit delta: BTN_93; formate dehydrogenase subunit gamma: BTN_5487, BTN_90.
  Formate <=> Oxalate. Oxalate <=> Formate + CO2 (R00522, EC 4.1.1.2). Catalysed by oxalate decarboxylase: oxdD (BTN_3495).
  L-Citrulline <=> L-Arginine. L-Arginine + H2O <=> L-Citrulline + Ammonia (R00552, EC 3.5.3.6). Catalysed by arginine deiminase: arcA (BTN_2704).
  4-Guanidinobutanamide <=> 4-Guanidinobutanoate. 4-Guanidinobutanamide + H2O <=> 4-Guanidinobutanoate + Ammonia (R03180, EC 3.5.1.4). Catalysed by amidase: BTN_2044, BTN_3438, BTN_3447, BTN_4740, BTN_5108, BTN_5496, BTN_854.
  4-Guanidinobutanoate <=> 4-Aminobutanoate. 4-Guanidinobutanoate + H2O <=> 4-Aminobutanoate + Urea (R01990, EC 3.5.3.7). Catalysed by guanidinobutyrase: speB (BTN_5555).
  L-Arginine <=> D-Arginine (R00567, EC 5.1.1.10). Catalysed by amino-acid racemase: BTN_3777.
  D-Arginine <=> 5-Guanidino-2-oxopentanoate. D-Arginine + 2-Oxo acid <=> 5-Guanidino-2-oxopentanoate + D-Amino acid (R02924, EC 2.6.1.21). Catalysed by D-alanine transaminase: BTN_1394.
  Indole <=> L-Tryptophan. L-Serine + Indole <=> L-Tryptophan + H2O (R00674, EC 4.2.1.20). Catalysed by tryptophan synthase alpha chain: trpA; tryptophan synthase beta chain: trpB.
  3-Dehydroshikimate <=> Shikimate. Shikimate + NAD+ <=> 3-Dehydroshikimate + NADH + H+ (R06847, EC 1.1.1.24). Catalysed by quinate/shikimate dehydrogenase (NAD+): BTN_4463.
  Pyridoxal phosphate <=> Pyridoxamine phosphate. Pyridoxamine phosphate + H2O + Oxygen <=> Pyridoxal phosphate + Ammonia + Hydrogen peroxide (R00277, EC 1.4.3.5). Catalysed by pyridoxamine 5'-phosphate oxidase: pdxH.
  Pyridoxamine phosphate <=> Pyridoxamine. ATP + Pyridoxamine <=> ADP + Pyridoxamine phosphate (R02493, EC 2.7.1.35). Catalysed by pyridoxine kinase: BTN_3321.
  D-Glucono-1,5-lactone <=> D-Glucose. D-Glucose + Quinone <=> D-Glucono-1,5-lactone + Hydroquinone (R00305, EC 1.1.5.9). Catalysed by glucose dehydrogenase: BTN_3508.
  D-Gluconic acid <=> 6-Phospho-D-gluconate. ATP + D-Gluconic acid <=> ADP + 6-Phospho-D-gluconate (R01737, EC 2.7.1.12). Catalysed by gluconokinase: BTN_475, BTN_5139.
  Thiamine <=> 5-(2-Hydroxyethyl)-4-methylthiazole. Thiamine + Pyridine <=> Heteropyrithiamine + 5-(2-Hydroxyethyl)-4-methylthiazole (R02863, EC 2.5.1.2). Catalysed by thiamine pyridinylase: BTN_3627.
  Thymine <=> Thymidine. Thymidine + Orthophosphate <=> Thymine + 2-Deoxy-D-ribose 1-phosphate (R01570, EC 2.4.2.4). Catalysed by thymidine phosphorylase: deoA (BTN_5195).
  dTTP <=> dTMP. dTTP + H2O <=> dTMP + Diphosphate (R11323, EC 3.6.1.-). Catalysed by nucleoside triphosphate pyrophosphatase: maf.
  Thymidine <=> dTMP. dTMP + H2O <=> Thymidine + Orthophosphate (R01569, EC 3.1.3.5). Catalysed by 5'/3'-nucleotidase: surE.
  7,8-Diaminononanoate <=> 8-Amino-7-(carboxyamino)nonanoate. 7,8-Diaminononanoate + CO2 <=> 8-Amino-7-(carboxyamino)nonanoate (R12933, EC 6.3.3.3). Catalysed by dethiobiotin synthetase: bioD.
  3-Hydroxypimeloyl-CoA <=> 3-Oxopimeloyl-CoA. 3-Hydroxypimeloyl-CoA + NAD+ <=> 3-Oxopimeloyl-CoA + NADH + H+ (R05305, EC 1.1.1.35). Catalysed by 3-hydroxyacyl-CoA dehydrogenase / enoyl-CoA hydratase / 3-hydroxybutyryl-CoA epimerase: BTN_1086; 3-hydroxyacyl-CoA dehydrogenase: BTN_1405, BTN_1578, BTN_2945.
  3-Oxopimeloyl-CoA <=> Glutaryl-CoA. 3-Oxopimeloyl-CoA + CoA <=> Glutaryl-CoA + Acetyl-CoA (R05586, EC 2.3.1.16). Catalysed by acetyl-CoA acyltransferase: BTN_2943, BTN_1579.
  Biotin <=> Biotinyl-5'-AMP. ATP + Biotin <=> Diphosphate + Biotinyl-5'-AMP (R01074, EC 6.3.4.15). Catalysed by BirA family transcriptional regulator, biotin operon repressor / biotin---[acetyl-CoA-carboxylase] ligase: BTN_1383.
  Biotinyl-5'-AMP <=> Holo-[carboxylase]. Biotinyl-5'-AMP + Apo-[carboxylase] <=> AMP + Holo-[carboxylase] (R05145, EC 6.3.4.15). Catalysed by BirA family transcriptional regulator, biotin operon repressor / biotin---[acetyl-CoA-carboxylase] ligase: BTN_1383.
  (S)-Allantoin <=> (R)(-)-Allantoin (R03925, EC 5.1.99.3). Catalysed by allantoin racemase: BTN_3018.
  (S)-Ureidoglycolate <=> Urea. (S)-Ureidoglycolate <=> Glyoxylate + Urea (R00776, EC 4.3.2.3). Catalysed by ureidoglycolate lyase: BTN_490.
  Urea <=> HCO3-. Urea + 2 H2O <=> HCO3- + 2 Ammonia (R13420, EC 3.5.1.5). Catalysed by urease subunit alpha: ureC (BTN_218); urease subunit beta: ureB (BTN_217); urease subunit gamma: ureA (BTN_216).
  HCO3- <=> CO2. HCO3- + H+ <=> CO2 + H2O (R10092, EC 4.2.1.1). Catalysed by carbonic anhydrase: BTN_1358, can (BTN_2064), cynT (BTN_495).
  Starch <=> alpha-D-Glucose. Starch + H2O <=> D-Glucose + Starch (R01790, EC 3.2.1.3). Catalysed by glucoamylase: cga.
  7,8-Dihydrobiopterin <=> Biopterin. 7,8-Dihydrobiopterin + NADP+ <=> Biopterin + NADPH + H+ (R12644, EC 1.5.1.33). Catalysed by pteridine reductase: BTN_4825.
  Tetrahydrobiopterin <=> Biopterin. Tetrahydrobiopterin + 2 NADP+ <=> Biopterin + 2 NADPH + 2 H+ (R01812, EC 1.5.1.33). Catalysed by pteridine reductase: BTN_4825.
  Tetrahydrobiopterin <=> 4a-Hydroxytetrahydrobiopterin. L-Phenylalanine + Tetrahydrobiopterin + Oxygen <=> L-Tyrosine + 4a-Hydroxytetrahydrobiopterin (R07211, EC 1.14.16.1). Catalysed by phenylalanine-4-hydroxylase: phhA.
  4a-Hydroxytetrahydrobiopterin <=> Dihydrobiopterin. 4a-Hydroxytetrahydrobiopterin <=> Dihydrobiopterin + H2O (R04734, EC 4.2.1.96). Catalysed by 4a-hydroxytetrahydrobiopterin dehydratase: pcbd1 (BTN_1017).
  Tetrahydrobiopterin <=> 7,8-Dihydrobiopterin. Tetrahydrobiopterin + NADP+ <=> 7,8-Dihydrobiopterin + NADPH + H+ (R11765, EC 1.5.1.3, 1.5.1.33). Catalysed by dihydrofolate reductase: BTN_40; pteridine reductase: BTN_4825.
  O-Acetyl-L-serine <=> S-Sulfo-L-cysteine. O-Acetyl-L-serine + Thiosulfate <=> S-Sulfo-L-cysteine + Acetate (R03132, EC 2.5.1.144). Catalysed by S-sulfo-L-cysteine synthase (O-acetyl-L-serine-dependent): cysM (BTN_69).
  Naringenin <=> Naringenin 7-O-beta-D-glucoside. Naringenin 7-O-beta-D-glucoside + H2O <=> Naringenin + beta-D-Glucose (R13081, EC 3.2.1.21). Catalysed by beta-glucosidase: BTN_5498.
  (S)-4-Hydroxymandelonitrile <=> Dhurrin. Dhurrin + H2O <=> (S)-4-Hydroxymandelonitrile + beta-D-Glucose (R10035, EC 3.2.1.21). Catalysed by beta-glucosidase: BTN_5498.
  Sphinganine 1-phosphate <=> Ethanolamine phosphate. Sphinganine 1-phosphate <=> Ethanolamine phosphate + Hexadecanal (R02464, EC 4.1.2.27). Catalysed by sphinganine-1-phosphate aldolase: BTN_5097, BTN_5099.
  Reduced FMN <=> FMN. Reduced FMN + NADP+ <=> FMN + NADPH + H+ (R05706, EC 1.5.1.38). Catalysed by FMN reductase: BTN_3899.
  Reduced FMN <=> Dimethylbenzimidazole. Reduced FMN + Oxygen <=> Dimethylbenzimidazole + D-Erythrose 4-phosphate + H2O (R09083, EC 1.13.11.79). Catalysed by 5,6-dimethylbenzimidazole synthase: bluB (BTN_294).
  Reduced FMN <=> Prenylated FMNH2. Dimethylallyl phosphate + Reduced FMN <=> Prenylated FMNH2 + Orthophosphate (R11225, EC 2.5.1.129). Catalysed by flavin prenyltransferase: BTN_634.
  2-Hydroxyhepta-2,4-dienedioate <=> 2,4-Dihydroxyhept-2-enedioate. 2-Hydroxyhepta-2,4-dienedioate + H2O <=> 2,4-Dihydroxyhept-2-enedioate (R06897, EC 4.2.1.-). Catalysed by 2-oxo-hept-3-ene-1,7-dioate hydratase: hpaH (BTN_4143).
  2-Oxohept-3-enedioate <=> 2,4-Dihydroxyhept-2-enedioate. 2-Oxohept-3-enedioate + H2O <=> 2,4-Dihydroxyhept-2-enedioate (R04132, EC 4.2.1.-). Catalysed by 2-oxo-hept-3-ene-1,7-dioate hydratase: hpaH.
  L-Ribulose 5-phosphate <=> L-Ribulose. ATP + L-Ribulose <=> ADP + L-Ribulose 5-phosphate (R02439, EC 2.7.1.16). Catalysed by ribulokinase: BTN_2658.
  Formaldehyde <=> Formate. Formaldehyde + NAD+ + H2O <=> Formate + NADH + H+ (R00604, EC 1.2.1.46). Catalysed by glutathione-independent formaldehyde dehydrogenase: fdhA (BTN_4279).
  S-(Hydroxymethyl)glutathione <=> S-Formylglutathione. S-(Hydroxymethyl)glutathione + NAD+ <=> S-Formylglutathione + NADH + H+ (R06983, EC 1.1.1.284). Catalysed by S-(hydroxymethyl)glutathione dehydrogenase / alcohol dehydrogenase: BTN_1694.
  S-Formylglutathione <=> Formate. S-Formylglutathione + H2O <=> Formate + Glutathione (R00527, EC 3.1.2.12). Catalysed by S-formylglutathione hydrolase: fghA (BTN_1695).
  D-Galacturonate <=> D-Galactaro-1,5-lactone. D-Galacturonate + NAD+ <=> D-Galactaro-1,5-lactone + NADH + H+ (R10841, EC 1.1.1.203). Catalysed by uronate dehydrogenase: BTN_1208.
  D-Galactaro-1,5-lactone <=> D-Galactaro-1,4-lactone (R10846, EC 5.4.1.4). Catalysed by D-galactarolactone isomerase: BTN_3882.
  Molybdoenzyme molybdenum cofactor <=> Guanylyl molybdenum cofactor. Molybdoenzyme molybdenum cofactor + GTP <=> Guanylyl molybdenum cofactor + Diphosphate (R11581, EC 2.7.7.77). Catalysed by molybdenum cofactor guanylyltransferase: mobA (BTN_11).
  Molybdoenzyme molybdenum cofactor <=> Cytidylyl molybdenum cofactor. Molybdoenzyme molybdenum cofactor + CTP <=> Cytidylyl molybdenum cofactor + Diphosphate (R11582, EC 2.7.7.76). Catalysed by molybdenum cofactor cytidylyltransferase: BTN_3733.
  Dopamine <=> 3-Methoxytyramine. S-Adenosyl-L-methionine + Dopamine <=> S-Adenosyl-L-homocysteine + 3-Methoxytyramine (R04301, EC 2.1.1.6). Catalysed by catechol O-methyltransferase: BTN_3806.
  Homovanillate <=> 3,4-Dihydroxyphenylacetate. S-Adenosyl-L-methionine + 3,4-Dihydroxyphenylacetate <=> S-Adenosyl-L-homocysteine + Homovanillate (R03304, EC 2.1.1.6). Catalysed by catechol O-methyltransferase: BTN_3806.
  5-Oxoproline <=> L-Glutamate. ATP + 5-Oxoproline + 2 H2O <=> ADP + Orthophosphate + L-Glutamate (R00251, EC 3.5.2.9). Catalysed by 5-oxoprolinase (ATP-hydrolysing) subunit A: BTN_1244; 5-oxoprolinase (ATP-hydrolysing) subunit B: BTN_1246; 5-oxoprolinase (ATP-hydrolysing) subunit C: BTN_1245.
  Propanoate <=> Propanoyl-CoA. ATP + Propanoate + CoA <=> AMP + Diphosphate + Propanoyl-CoA (R00925, EC 6.2.1.1). Catalysed by acetyl-CoA synthetase: BTN_2256, BTN_3384, BTN_4213, acs.
  Propanoate <=> Propanoyl phosphate. ATP + Propanoate <=> ADP + Propanoyl phosphate (R01353, EC 2.7.2.1). Catalysed by acetate kinase: ackA.
  D-Tagatose 6-phosphate <=> D-Tagatose 1,6-bisphosphate. D-Tagatose 6-phosphate + ATP <=> D-Tagatose 1,6-bisphosphate + ADP (R03236, EC 2.7.1.11). Catalysed by 6-phosphofructokinase 2: BTN_5198.
  D-Tagatose 1,6-bisphosphate <=> D-Glyceraldehyde 3-phosphate. D-Tagatose 1,6-bisphosphate <=> Glycerone phosphate + D-Glyceraldehyde 3-phosphate (R01069, EC 4.1.2.40). Catalysed by D-tagatose-1,6-bisphosphate aldolase subunit GatZ/KbaZ: BTN_1702.
  D-Tagatose 6-phosphate <=> D-Tagatose 1,6-bisphosphate. CTP + D-Tagatose 6-phosphate <=> CDP + D-Tagatose 1,6-bisphosphate (R03237, EC 2.7.1.11). Catalysed by 6-phosphofructokinase 2: BTN_5198.
  D-Tagatose 6-phosphate <=> D-Tagatose 1,6-bisphosphate. UTP + D-Tagatose 6-phosphate <=> UDP + D-Tagatose 1,6-bisphosphate (R03238, EC 2.7.1.11). Catalysed by 6-phosphofructokinase 2: BTN_5198.
  D-Tagatose 6-phosphate <=> D-Tagatose 1,6-bisphosphate. ITP + D-Tagatose 6-phosphate <=> IDP + D-Tagatose 1,6-bisphosphate (R03239, EC 2.7.1.11). Catalysed by 6-phosphofructokinase 2: BTN_5198.
  myo-Inositol 4-phosphate <=> myo-Inositol. myo-Inositol 4-phosphate + H2O <=> myo-Inositol + Orthophosphate (R01186, EC 3.1.3.25). Catalysed by myo-inositol-1(or 4)-monophosphatase: BTN_3149.
  4-Aminobutyraldehyde <=> 4-Aminobutanoate. 4-Aminobutyraldehyde + NADP+ + H2O <=> 4-Aminobutanoate + NADPH + H+ (R01986, EC 1.2.1.3). Catalysed by aldehyde dehydrogenase (NAD+): BTN_1887, BTN_2816.
  4-Aminobutyraldehyde <=> 4-Aminobutanoate. 4-Aminobutyraldehyde + NAD+ + H2O <=> 4-Aminobutanoate + NADH + H+ (R02549, EC 1.2.1.19, 1.2.1.3). Catalysed by aldehyde dehydrogenase (NAD+): BTN_1887, BTN_2816; aminobutyraldehyde dehydrogenase: prr.
  Putrescine <=> N-Acetylputrescine. Acetyl-CoA + Putrescine <=> CoA + N-Acetylputrescine (R01154, EC 2.3.1.57). Catalysed by diamine N-acetyltransferase: speG (BTN_1144).
  Putrescine <=> 4-Aminobutyraldehyde. Putrescine + Pyruvate <=> 4-Aminobutyraldehyde + L-Alanine (R08714, EC 2.6.1.113). Catalysed by putrescine---pyruvate transaminase: BTN_3254, BTN_3944, BTN_4354.
  5-Hydroxy-N-formylkynurenine <=> 5-Hydroxykynurenine. 5-Hydroxy-N-formylkynurenine + H2O <=> 5-Hydroxykynurenine + Formate (R04911, EC 3.5.1.9). Catalysed by arylformamidase: kynB.
  L-Adrenaline <=> L-Metanephrine. S-Adenosyl-L-methionine + L-Adrenaline <=> S-Adenosyl-L-homocysteine + L-Metanephrine (R02920, EC 2.1.1.6). Catalysed by catechol O-methyltransferase: BTN_3806.
  3,4-Dihydroxymandelaldehyde <=> 3,4-Dihydroxyphenylethyleneglycol. 3,4-Dihydroxyphenylethyleneglycol + NAD+ <=> 3,4-Dihydroxymandelaldehyde + NADH + H+ (R04880, EC 1.1.1.1). Catalysed by S-(hydroxymethyl)glutathione dehydrogenase / alcohol dehydrogenase: BTN_1694; alcohol dehydrogenase, propanol-preferring: BTN_5211, BTN_5241; alcohol dehydrogenase: BTN_2750.
  3,4-Dihydroxyphenylethyleneglycol <=> 3-Methoxy-4-hydroxyphenylethyleneglycol. S-Adenosyl-L-methionine + 3,4-Dihydroxyphenylethyleneglycol <=> S-Adenosyl-L-homocysteine + 3-Methoxy-4-hydroxyphenylethyleneglycol (R04881, EC 2.1.1.6). Catalysed by catechol O-methyltransferase: BTN_3806.
  3,4-Dihydroxymandelate <=> 3-Methoxy-4-hydroxymandelate. S-Adenosyl-L-methionine + 3,4-Dihydroxymandelate <=> S-Adenosyl-L-homocysteine + 3-Methoxy-4-hydroxymandelate (R04887, EC 2.1.1.6). Catalysed by catechol O-methyltransferase: BTN_3806.
  L-Noradrenaline <=> L-Normetanephrine. S-Adenosyl-L-methionine + L-Noradrenaline <=> S-Adenosyl-L-homocysteine + L-Normetanephrine (R02534, EC 2.1.1.6). Catalysed by catechol O-methyltransferase: BTN_3806.
  Creatinine <=> N-Methylhydantoin. Creatinine + H2O <=> N-Methylhydantoin + Ammonia (R02922, EC 3.5.4.21). Catalysed by cytosine/creatinine deaminase: BTN_4053.
  L-Glutamate 5-semialdehyde <=> L-Glutamate. L-Glutamate 5-semialdehyde + NAD+ + H2O <=> L-Glutamate + NADH + H+ (R00245, EC 1.2.1.88). Catalysed by RHH-type transcriptional regulator, proline utilization regulon repressor / proline dehydrogenase / delta 1-pyrroline-5-carboxylate dehydrogenase: BTN_981.
  Galactitol <=> D-Tagatose. Galactitol + NAD+ <=> D-Tagatose + NADH + H+ (R02928, EC 1.1.1.16). Catalysed by galactitol 2-dehydrogenase / sorbitol dehydrogenase: polS (BTN_1700).
  sn-Glycerol 3-phosphate <=> Glycerone phosphate. sn-Glycerol 3-phosphate + NAD+ <=> Glycerone phosphate + NADH + H+ (R00842, EC 1.1.1.94). Catalysed by glycerol-3-phosphate dehydrogenase (NAD(P)+): BTN_1432.
  sn-Glycerol 3-phosphate <=> Glycerone phosphate. sn-Glycerol 3-phosphate + NADP+ <=> Glycerone phosphate + NADPH + H+ (R00844, EC 1.1.1.94). Catalysed by glycerol-3-phosphate dehydrogenase (NAD(P)+): BTN_1432.
  sn-Glycerol 3-phosphate <=> Glycerol. ATP + Glycerol <=> ADP + sn-Glycerol 3-phosphate (R00847, EC 2.7.1.30). Catalysed by glycerol kinase: glpK (BTN_1610).
  sn-Glycerol 3-phosphate <=> Glycerone phosphate. sn-Glycerol 3-phosphate + FAD <=> Glycerone phosphate + FADH2 (R00848, EC 1.1.5.3). Catalysed by glycerol-3-phosphate dehydrogenase: BTN_1611.
  sn-Glycerol 3-phosphate <=> 1-Acyl-sn-glycerol 3-phosphate. Acyl phosphate + sn-Glycerol 3-phosphate <=> 1-Acyl-sn-glycerol 3-phosphate + Orthophosphate (R12241, EC 2.3.1.275). Catalysed by acyl phosphate:glycerol-3-phosphate acyltransferase: plsY (BTN_1737).
  1,2-Diacyl-sn-glycerol <=> Phosphatidate. ATP + 1,2-Diacyl-sn-glycerol <=> ADP + Phosphatidate (R02240, EC 2.7.1.107). Catalysed by diacylglycerol kinase (ATP): BTN_2050.
  N-Acetyl-D-glucosamine 6-phosphate <=> D-Glucosamine 6-phosphate. N-Acetyl-D-glucosamine 6-phosphate + H2O <=> D-Glucosamine 6-phosphate + Acetate (R02059, EC 3.5.1.25). Catalysed by N-acetylglucosamine-6-phosphate deacetylase: nagA (BTN_1459).
  1-Aminocyclopropane-1-carboxylate <=> 2-Oxobutanoate. 1-Aminocyclopropane-1-carboxylate + H2O <=> 2-Oxobutanoate + Ammonia (R00997, EC 3.5.99.7). Catalysed by 1-aminocyclopropane-1-carboxylate deaminase: BTN_3827.
  Globotriaosylceramide <=> Globoside. H2O + Globoside <=> N-Acetyl-D-galactosamine + Globotriaosylceramide (R05963, EC 3.2.1.52). Catalysed by hexosaminidase: chb.
  GM3 <=> GM2. GM2 + H2O <=> GM3 + N-Acetyl-D-galactosamine (R06004, EC 3.2.1.52). Catalysed by hexosaminidase: chb.
  4-Deoxy-L-threo-hex-4-enopyranuronate <=> 5-Dehydro-4-deoxy-D-glucuronate (R13196, EC 4.2.99.25). Catalysed by unsaturated pyranuronate lyase: BTN_5353.
  Ethanolamine <=> Acetaldehyde. Ethanolamine <=> Acetaldehyde + Ammonia (R00749, EC 4.3.1.7). Catalysed by ethanolamine ammonia-lyase large subunit: BTN_965; ethanolamine ammonia-lyase small subunit: BTN_964.
  CDP-diacylglycerol <=> Phosphatidylglycerophosphate. CDP-diacylglycerol + sn-Glycerol 3-phosphate <=> CMP + Phosphatidylglycerophosphate (R01801, EC 2.7.8.5). Catalysed by CDP-diacylglycerol---glycerol-3-phosphate 3-phosphatidyltransferase: pgsA (BTN_3344).
  Phosphatidylglycerophosphate <=> Phosphatidylglycerol. Phosphatidylglycerophosphate + H2O <=> Phosphatidylglycerol + Orthophosphate (R02029, EC 3.1.3.27). Catalysed by phosphatidylglycerophosphatase A: BTN_507.
  Cardiolipin <=> Phosphatidylglycerol. 2 Phosphatidylglycerol <=> Cardiolipin + Glycerol (R07390, EC 2.7.8.-). Catalysed by cardiolipin synthase A/B: BTN_1575, cls (BTN_3071).
  Cardiolipin <=> Phosphatidylglycerol. Phosphatidylglycerol + Phosphatidylethanolamine <=> Cardiolipin + Ethanolamine (R11062, EC 2.7.8.-). Catalysed by cardiolipin synthase C: BTN_5273.
  D-Glucose 6-phosphate <=> D-Glucose. ATP + D-Glucose <=> ADP + D-Glucose 6-phosphate (R00299, EC 2.7.1.2). Catalysed by glucokinase: glk.
  D-Glucose 6-phosphate <=> D-Fructose 6-phosphate (R00771, EC 5.3.1.9). Catalysed by glucose-6-phosphate isomerase: BTN_2955.
  D-Ornithine <=> 5-Amino-2-oxopentanoic acid. D-Ornithine + 2-Oxo acid <=> 5-Amino-2-oxopentanoic acid + D-Amino acid (R02459, EC 2.6.1.21). Catalysed by D-alanine transaminase: BTN_1394.
  Lactosylceramide sulfate <=> Gangliotriaosylceramide-II3 sulfate. Gangliotriaosylceramide-II3 sulfate + H2O <=> Lactosylceramide sulfate + N-Acetyl-D-galactosamine (R12963, EC 3.2.1.52). Catalysed by hexosaminidase: chb.
  Glutathione <=> Cys-Gly. Glutathione + H2O <=> Cys-Gly + L-Glutamate (R00494, EC 3.4.19.13). Catalysed by gamma-glutamyltranspeptidase / glutathione hydrolase: BTN_1402, BTN_1615, ggt (BTN_3798).
  Cys-Gly <=> Glycine + L-Cysteine. Cys-Gly + H2O <=> L-Cysteine + Glycine (R00899, EC 3.4.11.1, 3.4.11.2). Catalysed by leucyl aminopeptidase: BTN_1834; aminopeptidase N: pepN (BTN_108), BTN_647.
  Glutathione <=> (5-L-Glutamyl)-L-amino acid. Glutathione + L-Amino acid <=> Cys-Gly + (5-L-Glutamyl)-L-amino acid (R01262, EC 2.3.2.2). Catalysed by gamma-glutamyltranspeptidase / glutathione hydrolase: BTN_1402, BTN_1615, ggt.
  Glutathione <=> R-S-Glutathione. RX + Glutathione <=> Halide + R-S-Glutathione (R03522, EC 2.5.1.18). Catalysed by glutathione S-transferase: BTN_1251, BTN_2099, BTN_3303, BTN_3877, BTN_4182, BTN_4799, BTN_5190.
  R-S-Glutathione <=> R-S-Cysteinylglycine. R-S-Glutathione + H2O <=> R-S-Cysteinylglycine + L-Glutamate (R03916, EC 2.3.2.2). Catalysed by gamma-glutamyltranspeptidase / glutathione hydrolase: BTN_1402, BTN_1615, ggt.
  R-S-Cysteinylglycine <=> S-Substituted L-cysteine. R-S-Cysteinylglycine + H2O <=> S-Substituted L-cysteine + Glycine (R04951, EC 3.4.11.1, 3.4.11.2). Catalysed by leucyl aminopeptidase: BTN_1834; aminopeptidase N: pepN, BTN_647.
  Glutathione disulfide <=> Glutathione. 2 Glutathione + NADP+ <=> Glutathione disulfide + NADPH + H+ (R00115, EC 1.8.1.7). Catalysed by glutathione reductase (NADPH): gor (BTN_1289).
  Glutathione <=> 5-Oxoproline + Cys-Gly. Glutathione <=> Cys-Gly + 5-Oxoproline (R11861, EC 4.3.2.7). Catalysed by glutathione-specific gamma-glutamylcyclotransferase: BTN_1600.
  Glutathione disulfide <=> Glutathione. Hydrogen peroxide + 2 Glutathione <=> Glutathione disulfide + 2 H2O (R00274, EC 1.11.1.9). Catalysed by glutathione peroxidase: BTN_3072.
  Glutathione disulfide <=> Glutathione. 2 Glutathione + ROOH <=> Glutathione disulfide + H2O + ROH (R12578, EC 1.11.1.27). Catalysed by glutaredoxin/glutathione-dependent peroxiredoxin: BTN_568.
  L-Fuculose 1-phosphate <=> Glycerone phosphate. L-Fuculose 1-phosphate <=> Glycerone phosphate + (S)-Lactaldehyde (R02262, EC 4.1.2.17). Catalysed by L-fuculose-phosphate aldolase: BTN_1810.
  L-Fucono-1,5-lactone <=> L-Fuconate. L-Fucono-1,5-lactone + H2O <=> L-Fuconate (R10689, EC 3.1.1.120). Catalysed by L-fucono-1,5-lactonase: BTN_4017.
  Nitroalkane <=> Nitrite. Ethylnitronate + Oxygen + Reduced FMN <=> Acetaldehyde + Nitrite + FMN + H2O (R00025, EC 1.13.12.16). Catalysed by nitronate monooxygenase: BTN_1320, BTN_2815, BTN_3281, BTN_852.
  Peptide <=> L-Proline. Peptide + H2O <=> L-Proline + Peptide (R00135, EC 3.4.11.5). Catalysed by proline iminopeptidase: pip (BTN_4603).
  (R)-Malate <=> Pyruvate. (R)-Malate + NAD+ <=> Pyruvate + CO2 + NADH + H+ (R00215, EC 1.1.1.83). Catalysed by tartrate dehydrogenase/decarboxylase / D-malate dehydrogenase: BTN_4796.
  4-Hydroxy-2-oxoglutarate <=> Glyoxylate. 4-Hydroxy-2-oxoglutarate <=> Pyruvate + Glyoxylate (R00470, EC 4.1.3.42). Catalysed by 2-dehydro-3-deoxyphosphogluconate aldolase / (4S)-4-hydroxy-2-oxoglutarate aldolase: eda.
  L-Asparagine <=> L-Aspartate. L-Asparagine + H2O <=> L-Aspartate + Ammonia (R00485, EC 3.5.1.1). Catalysed by L-asparaginase: ansA (BTN_2921); L-asparaginase / beta-aspartyl-peptidase: iaaA (BTN_3818).
  L-Asparagine <=> L-Aspartate. ATP + L-Aspartate + L-Glutamine + H2O <=> AMP + Diphosphate + L-Asparagine + L-Glutamate (R00578, EC 6.3.5.4). Catalysed by asparagine synthase (glutamine-hydrolysing): asnB (BTN_4162), asnB (BTN_5022).
  ITP <=> IMP. ITP + H2O <=> IMP + Diphosphate (R00720, EC 3.6.1.66). Catalysed by XTP/dITP diphosphohydrolase: rdgB.
  ITP <=> IDP. ATP + IDP <=> ADP + ITP (R00722, EC 2.7.4.6). Catalysed by nucleoside-diphosphate kinase: BTN_2860.
  Ethanol <=> Acetaldehyde. Ethanol + NADP+ <=> Acetaldehyde + NADPH + H+ (R00746, EC 1.1.1.2). Catalysed by alcohol dehydrogenase (NADP+): BTN_1170.
  Ethanol <=> Acetaldehyde. Ethanol + NAD+ <=> Acetaldehyde + NADH + H+ (R00754, EC 1.1.1.1). Catalysed by S-(hydroxymethyl)glutathione dehydrogenase / alcohol dehydrogenase: BTN_1694; alcohol dehydrogenase, propanol-preferring: BTN_5211, BTN_5241; alcohol dehydrogenase: BTN_2750.
  Mannitol <=> D-Fructose. Mannitol + NAD+ <=> D-Fructose + NADH + H+ (R00868, EC 1.1.1.11). Catalysed by D-arabinitol 4-dehydrogenase: BTN_1711.
  D-Sorbitol <=> D-Fructose. D-Sorbitol + NAD+ <=> D-Fructose + NADH + H+ (R00875, EC 1.1.1.-). Catalysed by galactitol 2-dehydrogenase / sorbitol dehydrogenase: polS.
  D-Ribose <=> D-Ribose 5-phosphate. ATP + D-Ribose <=> ADP + D-Ribose 5-phosphate (R01051, EC 2.7.1.15). Catalysed by ribokinase: rbsK (BTN_2619), rbsK (BTN_3963).
  ADP-ribose <=> D-Ribose 5-phosphate. ADP-ribose + H2O <=> AMP + D-Ribose 5-phosphate (R01054, EC 3.6.1.13, 3.6.1.-). Catalysed by ADP-ribose diphosphatase: BTN_2088.
  Butanal <=> Butanoyl-CoA. Butanal + CoA + NAD+ <=> Butanoyl-CoA + NADH + H+ (R01172, EC 1.2.1.10). Catalysed by acetaldehyde dehydrogenase: BTN_5351.
  O-Acetyl-L-homoserine <=> L-Homocysteine. O-Acetyl-L-homoserine + Hydrogen sulfide <=> L-Homocysteine + Acetate (R01287, EC 2.5.1.49). Catalysed by O-acetylhomoserine (thiol)-lyase: BTN_4606.
  Acyl-[acyl-carrier protein] <=> trans-2,3-Dehydroacyl-[acyl-carrier protein]. Acyl-[acyl-carrier protein] + NADP+ <=> trans-2,3-Dehydroacyl-[acyl-carrier protein] + NADPH + H+ (R01404, EC 1.3.1.10). Catalysed by enoyl-[acyl-carrier protein] reductase I: fabI, BTN_4109.
  5-Methylcytosine <=> Thymine. 5-Methylcytosine + H2O <=> Thymine + Ammonia (R01411, EC 3.5.4.1). Catalysed by cytosine/creatinine deaminase: BTN_4053.
  D-Xylose <=> D-Xylonolactone. D-Xylose + NAD+ <=> D-Xylonolactone + NADH + H+ (R01429, EC 1.1.1.175). Catalysed by D-xylose 1-dehydrogenase: BTN_511.
  D-Xylose <=> D-Xylulose (R01432, EC 5.3.1.5). Catalysed by xylose isomerase: xylA.
  Cob(I)alamin <=> Cobamide coenzyme. ATP + Cob(I)alamin <=> Triphosphate + Cobamide coenzyme (R01492, EC 2.5.1.17). Catalysed by cob(I)alamin adenosyltransferase: BTN_402; cob(I)alamin adenosyltransferase: cobO.
  Deoxycytidine <=> dCMP. dCMP + H2O <=> Deoxycytidine + Orthophosphate (R01664, EC 3.1.3.5). Catalysed by 5'/3'-nucleotidase: surE.
  Pyridoxal <=> Pyridoxamine. Pyridoxamine + H2O + Oxygen <=> Pyridoxal + Ammonia + Hydrogen peroxide (R01710, EC 1.4.3.5). Catalysed by pyridoxamine 5'-phosphate oxidase: pdxH.
  Pyridoxal <=> Pyridoxine. Pyridoxine + Oxygen <=> Pyridoxal + Hydrogen peroxide (R01711, EC 1.4.3.5). Catalysed by pyridoxamine 5'-phosphate oxidase: pdxH.
  (R)-S-Lactoylglutathione <=> (R)-Lactate. (R)-S-Lactoylglutathione + H2O <=> Glutathione + (R)-Lactate (R01736, EC 3.1.2.6). Catalysed by hydroxyacylglutathione hydrolase: gloB (BTN_2221), BTN_843.
  2-Keto-D-gluconic acid <=> D-Gluconic acid. D-Gluconic acid + NADP+ <=> 2-Keto-D-gluconic acid + NADPH + H+ (R01739, EC 1.1.1.215). Catalysed by glyoxylate/hydroxypyruvate/2-ketogluconate reductase: BTN_16, ghrB.
